Bacillus_subtilis_subsp._subtilis_str._168_SEED_model (yw595/SEED): Threonine and Homoserine Biosynthesis
Organism: Bacillus subtilis subsp. subtilis str. 168
4 reactions and 6 genes.

1. L-Homoserine:NAD+ oxidoreductase (rxn01301), EC 1.1.1.3
   NAD + L-Homoserine <=> NADH + H+ + L-Aspartate4-semialdehyde  (cytosol)
   Genes: peg.3232

2. O-Phospho-L-homoserine phospho-lyase (adding water) (rxn01069), EC 4.2.99.2
   H2O + O-Phospho-L-homoserine => Phosphate + H+ + L-Threonine  (cytosol)
   Genes: peg.3231

3. ATP:L-aspartate 4-phosphotransferase (rxn00337), EC 2.7.2.4
   ATP + L-Aspartate + H+ <=> ADP + 4-Phospho-L-aspartate  (cytosol)
   Genes: (peg.1679) or (peg.2850) or (peg.380)

4. L-Aspartate-4-semialdehyde:NADP+ oxidoreductase (phosphorylating) (rxn01643), EC 1.2.1.11
   NADPH + 4-Phospho-L-aspartate => NADP + Phosphate + L-Aspartate4-semialdehyde  (cytosol)
   Genes: peg.1678